AGORA2 Paenibacillus sp HGF7: genome-scale metabolic model of Paenibacillus sp HGF7 (version 2.01)
AGORA2 reconstructs the metabolism of human-associated microbes: drafts from KBase/ModelSEED refined with the DEMETER pipeline (Heinken et al. 2023, PMID 36658342).

The model has 1375 reactions, 1198 metabolites and 1028 genes. Metabolites by compartment: cytoplasm 1052, extracellular 146.
Reactions are grouped by the subsystem they have in other AGORA2 strains.

Subsystems (reactions, genes):
- Glycerophospholipid metabolism: 188, 42
- Transport, extracellular: 166, 170
- Exchange/demand reaction: 156, 122
- Fatty acid synthesis: 111, 42
- Nucleotide interconversion: 59, 44
- Cell wall biosynthesis: 52, 27
- Valine, leucine, and isoleucine metabolism: 35, 25
- Glycolysis/gluconeogenesis: 31, 36
- Pentose phosphate pathway: 28, 30
- Arginine and proline metabolism: 26, 31
- Methionine and cysteine metabolism: 26, 29
- Vitamin B12 metabolism: 26, 13
- Pyrimidine synthesis: 23, 19
- Folate metabolism: 22, 19
- Citric acid cycle: 21, 18
- Respiration: 20, 40
- Peptide metabolism: 18, 7
- Glycine, serine, alanine, and threonine metabolism: 18, 25
- Pyruvate metabolism: 17, 19
- NAD metabolism: 17, 19
- Ubiquinone and other terpenoid-quinone biosynthesis: 14, 1
- Terpenoid backbone biosynthesis: 14, 11
- Starch and sucrose metabolism: 13, 7
- Purine synthesis: 12, 13
- Aminosugar metabolism: 12, 24
- Vitamin B2 metabolism: 12, 12
- Histidine metabolism: 12, 15
- Phenylalanine metabolism: 12, 16
- Pyrimidine catabolism: 12, 8
- CoA synthesis: 10, 11
- Thiamine metabolism: 10, 14
- Heme synthesis: 10, 11
- Purine catabolism: 9, 15
- Tryptophan metabolism: 9, 10
- Glutamate metabolism: 9, 9
- Fructose and mannose metabolism: 9, 12
- Fatty acid oxidation: 8, 18
- Lysine metabolism: 7, 7
- Alanine and aspartate metabolism: 7, 17
- Drug metabolism: 7, 7
- Urea cycle: 6, 6
- Galactose metabolism: 6, 16
- Inositol phosphate metabolism: 5, 5
- Tyrosine metabolism: 5, 16
- Biotin metabolism: 5, 8
- Sulfur metabolism: 5, 15
- Glyoxylate and dicarboxylate metabolism: 5, 7
- Unassigned: 5, 6
- Vitamin B6 metabolism: 4, 8
- Propanoate metabolism: 4, 11
- Pentose and glucuronate interconversions: 4, 4
- Beta-alanine metabolism: 4, 6
- Nucleotide salvage pathway: 4, 4
- Tetrahydrobiopterin metabolism: 4, 5
- Cholesterol metabolism: 4, 6
- Plant polysaccharide degradation: 4, 4
- Methane metabolism: 3, 3
- Butanoate metabolism: 3, 4
- ROS detoxification: 3, 12
- Aminobenzoate degradation: 2, 4
- Glutathione metabolism: 2, 7
- Nucleotide sugar metabolism: 2, 4
- tRNA Charging: 2, 2
- Biosynthesis of siderophore group nonribosomal peptides: 2, 3
- Nitrogen metabolism: 2, 1
- Phosphonate and phosphinate metabolism: 1, 2
- Heparan sulfate degradation: 1, 2
- Miscellaneous: 1, 2
- Squalene and cholesterol synthesis: 1, 1
- Naphthalene degradation: 1, 1
- Benzoate degradation: 1, 1
- Aminophosphonate metabolism: 1, 1
- Oxidative phosphorylation: 1, 2
- Lipoate metabolism: 1, 3
- Selenoamino acid metabolism: 1, 1
- Lipopolysaccharide biosynthesis: 1, 3
- Reactions with no subsystem: 1, 0